One subsystem of Path2Models BMID000000142060, a genome-scale metabolic model of Streptococcus pyogenes Alab49: 24 reactions and 27 genes.
The model assigns no subsystems; reactions are grouped by the KEGG pathway of their KEGG reaction, so a group may be only a fragment of its pathway. Arrows are two-way because the pipeline did not curate directions.

1. UTP:alpha-D-glucose-1-phosphate uridylyltransferase, EC 2.7.7.9
   H(+) + diphosphate(3-) + UDP-D-glucose(2-) ⇌ H(+) + UTP (3-) + alpha-D-glucose 1-phosphate(2-)  (intracellular)
   Genes: SPYALAB49_000226 or SPYALAB49_001856
   KEGG R00289

2. alpha-D-Glucose 1-phosphate 1,6-phosphomutase, EC 5.4.2.10, 5.4.2.2, 5.4.2.5, 5.4.2.6, 5.4.2.8
   alpha-D-glucose 6-phosphate(2-) ⇌ alpha-D-glucose 1-phosphate(2-)  (intracellular)
   Genes: SPYALAB49_000929
   KEGG R00959

3. UTP:N-acetyl-alpha-D-glucosamine-1-phosphate uridylyltransferase, EC 2.7.7.23
   H(+) + diphosphate(3-) + UDP-N-acetyl-alpha-D-glucosamine(2-) ⇌ H(+) + UTP (3-) + N-acetyl-alpha-D-glucosamine 1-phosphate(2-)  (intracellular)
   Genes: SPYALAB49_000392
   KEGG R00416

4. Acetyl-CoA:D-glucosamine-1-phosphate N-acetyltransferase, EC 2.3.1.157
   H(+) + CoA + N-acetyl-alpha-D-glucosamine 1-phosphate(2-) ⇌ acetyl-CoA(4-) + alpha-D-glucosamine 1-phosphate(1-)  (intracellular)
   Genes: SPYALAB49_000392
   KEGG R05332

5. acetyl-CoA:D-glucosamine-6-phosphate N-acetyltransferase, EC 2.3.1.4
   H(+) + CoA + N-acetyl-D-glucosamine 6-phosphate ⇌ acetyl-CoA(4-) + 2-ammonio-2-deoxy-D-glucopyranose 6-phosphate(1-)  (intracellular)
   Genes: SPYALAB49_001432
   KEGG R02058

6. L-glutamine:D-fructose-6-phosphate isomerase (deaminating), EC 2.6.1.16
   L-glutamine zwitterion + beta-D-fructofuranose 6-phosphate(2-) ⇌ 2-ammonio-2-deoxy-D-glucopyranose 6-phosphate(1-) + L-glutamate  (intracellular)
   Genes: SPYALAB49_000974 or SPYALAB49_001138
   KEGG R00768

7. D-glucosamine-6-phosphate aminohydrolase (ketol isomerizing), EC 3.5.99.6
   H2O + 2-ammonio-2-deoxy-D-glucopyranose 6-phosphate(1-) ⇌ NH4(+) + beta-D-fructofuranose 6-phosphate(2-)  (intracellular)
   Genes: SPYALAB49_001138 or SPYALAB49_000974
   KEGG R00765

8. alpha-D-Glucose 6-phosphate ketol-isomerase, EC 5.3.1.9
   beta-D-fructofuranose 6-phosphate(2-) ⇌ alpha-D-glucose 6-phosphate(2-)  (intracellular)
   Genes: SPYALAB49_000221
   KEGG R02740

9. Protein-N(pai)-phosphohistidine:sugar N(pai)-phosphotransferase, EC 2.7.1.69
   2 H(+) + alpha-D-glucose 6-phosphate(2-) + Protein histidine ⇌ D-glucopyranose + Protein N(pi)-phospho-L-histidine  (intracellular)
   Genes: SPYALAB49_001678
   KEGG R02738

10. Protein-N(pai)-phosphohistidine:sugar N(pai)-phosphotransferase, EC 2.7.1.69
   2 H(+) + D-mannopyranose 6-phosphate(2-) + Protein histidine ⇌ D-mannopyranose + Protein N(pi)-phospho-L-histidine  (intracellular)
   Genes: SPYALAB49_000802 or SPYALAB49_000803 or SPYALAB49_000804 or SPYALAB49_000805 or SPYALAB49_001471 or SPYALAB49_001472 or SPYALAB49_001473
   KEGG R02630

11. Protein-N(pai)-phosphohistidine:sugar N(pai)-phosphotransferase, EC 2.7.1.69
   2 H(+) + N-acetyl-beta-muramate 6-phosphate + Protein histidine ⇌ N-acetylmuramate + Protein N(pi)-phospho-L-histidine  (intracellular)
   Genes: SPYALAB49_001678
   KEGG R08559

12. ATP:D-mannose 6-phosphotransferase, EC 2.7.1.1, 2.7.1.7
   H(+) + D-mannopyranose 6-phosphate(2-) + ADP ⇌ D-mannopyranose + ATP  (intracellular)
   Genes: SPYALAB49_000802 or SPYALAB49_000803 or SPYALAB49_000804 or SPYALAB49_000805 or SPYALAB49_001471 or SPYALAB49_001472 or SPYALAB49_001473
   KEGG R01326

13. ATP:alpha-D-glucose 6-phosphotransferase, EC 2.7.1.1, 2.7.1.2
   H(+) + alpha-D-glucose 6-phosphate(2-) + ADP ⇌ ATP + alpha-D-glucose  (intracellular)
   Genes: SPYALAB49_001239
   KEGG R01786

14. Polyphosphate:D-glucose 6-phosphotransferase, EC 2.7.1.63
   an oligophosphate + alpha-D-glucose ⇌ an oligophosphate + alpha-D-glucose 6-phosphate(2-)  (intracellular)
   Genes: SPYALAB49_001239
   KEGG R02189

15. ATP:D-fructose 6-phosphotransferase, EC 2.7.1.1, 2.7.1.4
   H(+) + ADP + beta-D-fructofuranose 6-phosphate(2-) ⇌ beta-D-fructofuranose + ATP  (intracellular)
   Genes: SPYALAB49_001530
   KEGG R00760, R00867

16. D-mannose-6-phosphate aldose-ketose-isomerase, EC 5.3.1.8
   beta-D-fructofuranose 6-phosphate(2-) ⇌ D-mannopyranose 6-phosphate(2-)  (intracellular)
   Genes: SPYALAB49_001529
   KEGG R00772, R01819

17. N-Acetyl-D-glucosamine-6-phosphate amidohydrolase, EC 3.5.1.25
   H2O + N-acetyl-D-glucosamine 6-phosphate ⇌ acetate + 2-ammonio-2-deoxy-D-glucopyranose 6-phosphate(1-)  (intracellular)
   Genes: SPYALAB49_001432
   KEGG R02059

18. D-Glucosamine 1-phosphate 1,6-phosphomutase, EC 5.4.2.10, 5.4.2.2
   alpha-D-glucosamine 1-phosphate(1-) ⇌ 2-ammonio-2-deoxy-D-glucopyranose 6-phosphate(1-)  (intracellular)
   Genes: SPYALAB49_000788
   KEGG R02060

19. Phosphoenolpyruvate:UDP-N-acetyl-D-glucosamine 1-carboxyvinyl-transferase, EC 2.5.1.7
   UDP-N-acetyl-alpha-D-glucosamine(2-) + phosphoenolpyruvate ⇌ UDP-N-acetyl-3-O-(1-carboxylatovinyl)-alpha-D-glucosamine + phosphate  (intracellular)
   Genes: SPYALAB49_000612 or SPYALAB49_001105
   KEGG R00660

20. UDP-N-acetylmuramate:NADP+ oxidoreductase, EC 1.1.1.158
   H(+) + NADH(2-) + UDP-N-acetyl-3-O-(1-carboxylatovinyl)-alpha-D-glucosamine ⇌ UDP-N-acetyl-alpha-D-muramate + NAD(+)  (intracellular)
   Genes: SPYALAB49_000823
   KEGG R03191

21. UDP-glucose:NAD+ 6-oxidoreductase, EC 1.1.1.22
   H2O + UDP-D-glucose(2-) + 2 NAD(+) ⇌ 3 H(+) + 2 NADH(2-) + UDP-alpha-D-glucuronate(3-)  (intracellular)
   Genes: SPYALAB49_000489 or SPYALAB49_001854
   KEGG R00286

22. UDP-N-acetylmuramate:NADP+ oxidoreductase, EC 1.1.1.158
   H(+) + UDP-N-acetyl-3-O-(1-carboxylatovinyl)-alpha-D-glucosamine + NADPH ⇌ NADP(+) + UDP-N-acetyl-alpha-D-muramate  (intracellular)
   Genes: SPYALAB49_000823
   KEGG R03192

23. N-Acetyl-D-glucosamine 6-phosphate 2-epimerase, EC 5.1.3.9
   N-acetyl-D-glucosamine 6-phosphate ⇌ N-acetyl-D-mannosamine-6-phosphate  (intracellular)
   Genes: SPYALAB49_000245
   KEGG R02087

24. D-Mannitol:NAD+ 2-oxidoreductase, EC 4.1.3.3
   pyruvate + N-acetyl-alpha-D-mannosamine ⇌ N-acetylneuraminate  (intracellular)
   Genes: SPYALAB49_000250
   KEGG R01811

Subsystem: Amino sugar and nucleotide sugar metabolism